A KEGG organism pathway
Organism: Alteromonas macleodii ATCC 27126 (Prokaryotes > Bacteria > other Gammaproteobacteria > Alteromonas)
The steps and any description are KEGG's general ones. This genome's genes are matched to them by orthology.

[Reaction sequence 1]
(1) Oxaloacetate => Phosphoenolpyruvate. ATP + Oxaloacetate <=> ADP + Phosphoenolpyruvate + CO2 (R00341, EC 4.1.1.49). Catalysed by phosphoenolpyruvate carboxykinase (ATP): MASE_18905.
(2) Phosphoenolpyruvate <=> 2-Phospho-D-glycerate. 2-Phospho-D-glycerate <=> Phosphoenolpyruvate + H2O (R00658, EC 4.2.1.11). Catalysed by enolase 1/2/3: eno (MASE_04190).
(3) 2-Phospho-D-glycerate <=> 3-Phospho-D-glycerate (R01518, EC 5.4.2.11). Catalysed by 2,3-bisphosphoglycerate-dependent phosphoglycerate mutase: MASE_01370.
(4) 3-Phospho-D-glycerate <=> 3-Phospho-D-glyceroyl phosphate. ATP + 3-Phospho-D-glycerate <=> ADP + 3-Phospho-D-glyceroyl phosphate (R01512, EC 2.7.2.3). Catalysed by phosphoglycerate kinase: pgk (MASE_03580).
(5) 3-Phospho-D-glyceroyl phosphate <=> D-Glyceraldehyde 3-phosphate. D-Glyceraldehyde 3-phosphate + Orthophosphate + NAD+ <=> 3-Phospho-D-glyceroyl phosphate + NADH + H+ (R01061, EC 1.2.1.12). Catalysed by glyceraldehyde 3-phosphate dehydrogenase (phosphorylating): MASE_11125, MASE_11160.
(6) D-Glyceraldehyde 3-phosphate <=> Glycerone phosphate (R01015, EC 5.3.1.1). Catalysed by triosephosphate isomerase (TIM): MASE_08695.
(7) Glycerone phosphate + D-Glyceraldehyde 3-phosphate <=> D-Fructose 1,6-bisphosphate. D-Fructose 1,6-bisphosphate <=> Glycerone phosphate + D-Glyceraldehyde 3-phosphate (R01068, EC 4.1.2.13). Catalysed by fructose-bisphosphate aldolase, class I: MASE_03585.
(8) D-Fructose 1,6-bisphosphate => D-Fructose 6-phosphate. D-Fructose 1,6-bisphosphate + H2O <=> D-Fructose 6-phosphate + Orthophosphate (R00762, EC 3.1.3.11). Catalysed by fructose-1,6-bisphosphatase I: MASE_00805.

[Reaction sequence 2]
(1) Pyruvate + Thiamin diphosphate => 2-(alpha-Hydroxyethyl)thiamine diphosphate. Pyruvate + Thiamin diphosphate <=> 2-(alpha-Hydroxyethyl)thiamine diphosphate + CO2 (R00014, EC 1.2.4.1). Catalysed by pyruvate dehydrogenase E1 component: aceE (MASE_14025).
(2) 2-(alpha-Hydroxyethyl)thiamine diphosphate + Enzyme N6-(lipoyl)lysine <=> [Dihydrolipoyllysine-residue acetyltransferase] S-acetyldihydrolipoyllysine + Thiamin diphosphate (R03270, EC 1.2.4.1). Catalysed by pyruvate dehydrogenase E1 component: aceE.
(3) [Dihydrolipoyllysine-residue acetyltransferase] S-acetyldihydrolipoyllysine <=> Acetyl-CoA + Enzyme N6-(dihydrolipoyl)lysine. Acetyl-CoA + Enzyme N6-(dihydrolipoyl)lysine <=> CoA + [Dihydrolipoyllysine-residue acetyltransferase] S-acetyldihydrolipoyllysine (R02569, EC 2.3.1.12). Catalysed by pyruvate dehydrogenase E2 component (dihydrolipoyllysine-residue acetyltransferase): MASE_14020.
Alternative to steps 1-3: Pyruvate => Acetyl-CoA. Pyruvate + CoA + NAD+ <=> Acetyl-CoA + CO2 + NADH + H+ (R00209, EC 1.2.1.104). Catalysed by pyruvate dehydrogenase E1 component: aceE; dihydrolipoyl dehydrogenase: MASE_14015; pyruvate dehydrogenase E2 component (dihydrolipoyllysine-residue acetyltransferase): MASE_14020.
(4) Enzyme N6-(dihydrolipoyl)lysine <=> Enzyme N6-(lipoyl)lysine. Enzyme N6-(dihydrolipoyl)lysine + NAD+ <=> Enzyme N6-(lipoyl)lysine + NADH + H+ (R07618, EC 1.8.1.4). Catalysed by dihydrolipoyl dehydrogenase: MASE_14015.

[Reaction sequence 3 (genes listed for only part of it)]
(1) alpha-D-Glucose => alpha-D-Glucose 6-phosphate. ATP + alpha-D-Glucose <=> ADP + alpha-D-Glucose 6-phosphate (R01786, EC 2.7.1.2). Catalysed by glucokinase: MASE_11175.
(2) alpha-D-Glucose 6-phosphate <=> D-Fructose 6-phosphate. Reaction R13199. No gene is listed for this step.
(3) D-Fructose 6-phosphate => D-Fructose 1,6-bisphosphate. ATP + D-Fructose 6-phosphate <=> ADP + D-Fructose 1,6-bisphosphate (R00756, EC 2.7.1.11). Catalysed by 6-phosphofructokinase 1: MASE_09410.
(4) D-Fructose 1,6-bisphosphate <=> Glycerone phosphate + D-Glyceraldehyde 3-phosphate. Reaction R01068 (MASE_03585), as in step 7 of reaction sequence 1.
(5) Glycerone phosphate <=> D-Glyceraldehyde 3-phosphate. Reaction R01015 (MASE_08695), as in step 6 of reaction sequence 1.
(6) D-Glyceraldehyde 3-phosphate <=> 3-Phospho-D-glyceroyl phosphate. Reaction R01061 (MASE_11125, MASE_11160), as in step 5 of reaction sequence 1.
(7) 3-Phospho-D-glyceroyl phosphate <=> 3-Phospho-D-glycerate. Reaction R01512 (pgk), as in step 4 of reaction sequence 1.
(8) 3-Phospho-D-glycerate <=> 2-Phospho-D-glycerate. Reaction R01518 (MASE_01370), as in step 3 of reaction sequence 1.
(9) 2-Phospho-D-glycerate <=> Phosphoenolpyruvate. Reaction R00658 (eno), as in step 2 of reaction sequence 1.
(10) Phosphoenolpyruvate => Pyruvate. ATP + Pyruvate <=> ADP + Phosphoenolpyruvate (R00200, EC 2.7.1.40). Catalysed by pyruvate kinase: MASE_11200.

[Further reactions]
alpha-D-Glucose <=> beta-D-Glucose (R01602, EC 5.1.3.3). Catalysed by aldose 1-epimerase: MASE_00890, MASE_19190.
beta-D-Glucose => beta-D-Glucose 6-phosphate. ATP + beta-D-Glucose <=> ADP + beta-D-Glucose 6-phosphate (R01600, EC 2.7.1.2). Catalysed by glucokinase: MASE_11175.
alpha-D-Glucose 6-phosphate <=> beta-D-Glucose 6-phosphate (R02739, EC 5.1.3.15). Catalysed by glucose-6-phosphate 1-epimerase: MASE_11165.
Pyruvate <=> Phosphoenolpyruvate. ATP + Pyruvate + H2O <=> AMP + Phosphoenolpyruvate + Orthophosphate (R00199, EC 2.7.9.2). Catalysed by pyruvate, water dikinase: MASE_08435.
Acetate => Acetyl-CoA. ATP + Acetate + CoA <=> AMP + Diphosphate + Acetyl-CoA (R00235, EC 6.2.1.1). Catalysed by acetyl-CoA synthetase: MASE_16375.
Acetaldehyde <=> Acetate. Acetaldehyde + NAD+ + H2O <=> Acetate + NADH + H+ (R00710, EC 1.2.1.3). Catalysed by aldehyde dehydrogenase (NAD+): MASE_02125.
Acetaldehyde <=> Acetate. Acetaldehyde + NADP+ + H2O <=> Acetate + NADPH + H+ (R00711, EC 1.2.1.-). Catalysed by aldehyde dehydrogenase: MASE_15565.
Ethanol <=> Acetaldehyde. Ethanol + NADP+ <=> Acetaldehyde + NADPH + H+ (R00746, EC 1.1.1.2). Catalysed by alcohol/geraniol dehydrogenase (NADP+): MASE_06850.
Ethanol <=> Acetaldehyde. Ethanol + NAD+ <=> Acetaldehyde + NADH + H+ (R00754, EC 1.1.1.1). Catalysed by S-(hydroxymethyl)glutathione dehydrogenase / alcohol dehydrogenase: MASE_14560; alcohol dehydrogenase, propanol-preferring: MASE_02435.
D-Glucose 1-phosphate <=> alpha-D-Glucose 6-phosphate (R00959, EC 5.4.2.2). Catalysed by phosphoglucomutase: MASE_06975.
D-Glucose => alpha-D-Glucose 6-phosphate. Protein N(pi)-phospho-L-histidine + D-Glucose <=> Protein histidine + alpha-D-Glucose 6-phosphate (R02738, EC 2.7.1.199). Catalysed by sugar PTS system EIIA component: MASE_07030.
Salicin => Salicin 6-phosphate. Protein N(pi)-phospho-L-histidine + Salicin <=> Protein histidine + Salicin 6-phosphate (R04394, EC 2.7.1.-). Catalysed by sugar PTS system EIIA component: MASE_07030.
Arbutin => Arbutin 6-phosphate. Protein N(pi)-phospho-L-histidine + Arbutin <=> Protein histidine + Arbutin 6-phosphate (R05132, EC 2.7.1.-). Catalysed by sugar PTS system EIIA component: MASE_07030.
Ethanol <=> Acetaldehyde. Ethanol + 2 Ferricytochrome c <=> 2 Ferrocytochrome c + Acetaldehyde + 2 H+ (R05198, EC 1.1.2.8). Catalysed by alcohol dehydrogenase (cytochrome c): MASE_05380, MASE_15465.

Name of this pathway: Glycolysis / Gluconeogenesis - Alteromonas macleodii ATCC 27126
KEGG pathway amac00010
Class: Metabolism > Carbohydrate metabolism

[Modules complete in this genome]
Glycolysis, core module involving three-carbon compounds (M00002)
Gluconeogenesis, oxaloacetate => fructose-6P (M00003)
Pyruvate oxidation, pyruvate => acetyl-CoA (M00307)
